A KEGG organism pathway
Organism: Leclercia sp. LSNIH3 (Prokaryotes > Bacteria > Enterobacteria > Leclercia)
Derived from the reference map by orthology, which does not show that the pathway is active here.

## Genes
  C3F35_20875: DNA polymerase III subunit theta [K02345; EC 2.7.7.7]
  C3F35_24250: hypothetical protein [K02345; EC 2.7.7.7]
  C3F35_07435: DNA polymerase III subunit epsilon [K02342; EC 2.7.7.7]
  C3F35_07600: DNA polymerase III subunit alpha [K02337; EC 2.7.7.7]
  C3F35_06365: DNA polymerase III subunit gamma/tau [K02343; EC 2.7.7.7]
  holB (C3F35_02710): DNA polymerase III subunit delta' [K02341; EC 2.7.7.7]
  C3F35_05405: DNA polymerase III subunit delta [K02340; EC 2.7.7.7]
  C3F35_08570: DNA polymerase III subunit psi [K02344; EC 2.7.7.7]
  C3F35_14470: DNA polymerase III subunit chi [K02339; EC 2.7.7.7]
  C3F35_11610: DNA polymerase III subunit beta [K02338; EC 2.7.7.7]
  C3F35_10335: replicative DNA helicase DnaB [K02314; EC 5.6.2.3]
  C3F35_15175: DNA primase [K02316; EC 2.7.7.101]
  C3F35_10295: single-stranded DNA-binding protein SSB1 [K03111]
  C3F35_17970: single-stranded DNA-binding protein [K03111]
  C3F35_07440: ribonuclease HI [K03469; EC 3.1.26.4]
  C3F35_07605: ribonuclease HII [K03470; EC 3.1.26.4]
  C3F35_11925: DNA polymerase I [K02335; EC 2.7.7.7]
  C3F35_11225: NAD-dependent DNA ligase LigB [K01972; EC 6.5.1.2]
  ligA (C3F35_18360): DNA ligase [K01972; EC 6.5.1.2]

This pathway is DNA replication - Leclercia sp. LSNIH3.
KEGG pathway leh03030
Class: Genetic Information Processing > Replication and repair
